# Cardiolipin Biosynthesis CL(11:0/15:0/20:0/a-21:0) (SMP0184430)

Organism: Homo sapiens
Category: Metabolite Pathway / Metabolic

## Summary
Cardiolipin (CL) is an important component of the inner mitochondrial membrane where it constitutes about 20% of the total lipid composition. It is essential for the optimal function of numerous enzymes that are involved in mitochondrial energy metabolism (Wikipedia). Cardiolipin biosynthesis occurs mainly in the mitochondria, but there also exists an alternative synthesis route for CDP-diacylglycerol that takes place in the endoplasmic reticulum. This second route may supplement this pathway. All membrane-localized enzymes are coloured dark green in the image. First, dihydroxyacetone phosphate (or glycerone phosphate) from glycolysis is used by the cytosolic enzyme glycerol-3-phosphate dehydrogenase [NAD(+)] to synthesize sn-glycerol 3-phosphate. Second, the mitochondrial outer membrane enzyme glycerol-3-phosphate acyltransferase esterifies an acyl-group to the sn-1 position of sn-glycerol 3-phosphate to form 1-acyl-sn-glycerol 3-phosphate (lysophosphatidic acid or LPA). Third, the enzyme 1-acyl-sn-glycerol-3-phosphate acyltransferase converts LPA into phosphatidic acid (PA or 1,2-diacyl-sn-glycerol 3-phosphate) by esterifying an acyl-group to the sn-2 position of the glycerol backbone. PA is then transferred to the inner mitochondrial membrane to continue cardiolipin synthesis. Fourth, magnesium-dependent phosphatidate cytidylyltransferase catalyzes the conversion of PA into CDP-diacylglycerol. Fifth, CDP-diacylglycerol--glycerol-3-phosphate 3-phosphatidyltransferase synthesizes phosphatidylglycerophosphate (PGP). Sixth, phosphatidylglycerophosphatase and protein-tyrosine phosphatase dephosphorylates PGP to form phosphatidylglycerol (PG). Last, cardiolipin synthase catalyzes the synthesis of cardiolipin by transferring a phosphatidyl group from a second CDP-diacylglycerol to PG. It requires a divalent metal cation cofactor.

## References
PMID 16678169, PMID 21173190, PMID 22409430, PMID 18238778, PMID 16460752, PMID 24549054, PMID 7772607, PMID 14702039, PMID 17974005